Salvage Pathways of Pyrimidine Deoxyribonucleotides (SMP0499736)

Organism: Bacteroides massiliensis
Category: Metabolite Pathway / Metabolic
Propagated by homology from SMP0002073

Summary
The pathway begins with the introduction of deoxycytidine into the cytosol, either through a nupG symporter or a nupC symporter. Once inside it is deaminated when reacting with a water molecule, a hydrogen ion and a deoxycytidine deaminase resulting in the release of an ammonium and a deoxyuridine. Deoxyuridine can also be imported through a nupG symporter or a nupC symporter. Deoxyuridine can react with an ATP through a deoxyuridine kinase resulting in the release of a ADP , a hydrogen ion and a dUMP. Deoxyuridine can also react with a phosphate through a uracil phosphorylase resulting in the release of a uracil and a deoxy-alpha-D-ribose 1-phosphate. This compound in turn reacts with a thymine through a thymidine phosphorylase resulting in the release of a phosphate and a thymidine. Thymidine in turn reacts with an ATP through a thymidine kinase resulting in a release of an ADP, a hydrogen ion and a dTMP